SRR9220185.asm1 (Gibbons-Lab/2021_microbiome_course_data): Pyrimidine metabolism
Organism: an organism or community that the file does not name
8 reactions and 6 genes.
The model file names no subsystems; reactions are grouped by the subsystem or pathway that their identifiers have in BiGG, VMH, KEGG or MetaCyc, so a group may be only a fragment of its pathway.

1. DCMP deaminase (DCMPDA), EC 3.5.4.12
   DCMP + H2O + H+ -> DUMP + Ammonium  (cytosol)
   Genes: k141_25_34

2. Dihydropyrimidinase (DHPD), EC 3.5.2.2
   5,6-dihydrouracil + H2O -> N-Carbamoyl-beta-alanine + H+  (cytosol)
   Genes: k141_10_33

3. Pyrimidine-nucleoside phosphorylase (cytosine) (PYNP1), EC 2.4.2.2
   Cytosine + Alpha-D-Ribose 1-phosphate <-> Cytidine + Phosphate  (cytosol)
   Genes: k141_6_6

4. ITP:cytidine 5'-phosphotransferase (ITCY), EC 2.7.1.48
   Cytidine + ITP -> CMP + H+ + IDP  (cytosol)
   Genes: k141_56_48

5. Pyruvate kinase(5) (PYK5), EC 2.7.1.40
   H+ + IDP + Phosphoenolpyruvate -> ITP + Pyruvate  (cytosol)
   Genes: k141_13_1

6. Uridine kinase (ITP:Uridine) (URIK3), EC 2.7.1.48
   ITP + Uridine -> H+ + IDP + UMP  (cytosol)
   Genes: k141_56_48

7. RNTR3_2
   CTP + Reduced FMN -> DCTP + FMN C17H19N4O9P + H2O  (cytosol)
   Genes: k141_116_57

8. RNTR4_2
   Reduced FMN + UTP -> DUTP + FMN C17H19N4O9P + H2O  (cytosol)
   Genes: k141_116_57